Cardiolipin Biosynthesis CL(15:0/14:0(3-OH)/15:0/14:0(3-OH)) (SMP0670785)

Organism: Escherichia coli (strain B / REL606)
Category: Metabolite Pathway / Metabolic
Propagated by homology from SMP0631187

Description
Phospholipids are membrane components in E. coli. The major phospholipids of E. coli are phosphatidylethanolamine, phosphatidylglycerol, and cardiolipin. All phospholipids contain sn-glycerol-3-phosphate esterified with fatty acids at the sn-1 and sn-2 positions. The reaction starts from a glycerone phosphate (dihydroxyacetone phosphate) produced in glycolysis. The glycerone phosphate is transformed into an sn-glycerol 3-phosphate (glycerol 3 phosphate) by NADPH-driven glycerol-3-phosphate dehydrogenase. sn-Glycerol 3-phosphate is transformed to a 1-acyl-sn-glycerol 3-phosphate (lysophosphatidic acid). This can be achieved by an sn-glycerol-3-phosphate acyltransferase that interacts either with a long-chain acyl-CoA or with an acyl-[acp]. The 1-acyl-sn-glycerol 3-phosphate is transformed into a 1,2-diacyl-sn-glycerol 3-phosphate (phosphatidic acid) through a 1-acylglycerol-3-phosphate O-acyltransferase. This compound is then converted into a CPD-diacylglycerol through a CTP phosphatidate cytididyltransferase. CPD-diacylglycerol can be transformed either into an L-1-phosphatidylserine or an L-1-phosphatidylglycerol-phosphate through a phosphatidylserine synthase or a phosphatidylglycerophosphate synthase, respectively. The L-1-phosphatidylserine transforms into L-1-phosphatidylethanolamine through a phosphatidylserine decarboxylase. On the other hand, L-1-phosphatidylglycerol-phosphate gets transformed into an L-1-phosphatidyl-glycerol through a phosphatidylglycerophosphatase. These 2 products combine to produce a cardiolipin and an ethanolamine. The L-1 phosphatidyl-glycerol can also interact with cardiolipin synthase resulting in a glycerol and a cardiolipin.